A KEGG organism pathway
Organism: Neomoorella thermoacetica DSM 521 (Prokaryotes > Bacteria > Clostridia > Neomoorella)
Projected from a reference pathway through KEGG orthologs, so not all of it need apply to this organism.

[Reaction sequence 1]
Step 1: Acetyl-[acyl-carrier protein] + Malonyl-[acyl-carrier protein] => Acetoacetyl-[acp]. Acetyl-[acyl-carrier protein] + Malonyl-[acyl-carrier protein] <=> Acetoacetyl-[acp] + CO2 + Acyl-carrier protein (R04355, EC 2.3.1.179). Catalysed by 3-oxoacyl-[acyl-carrier-protein] synthase II: fabF (MOTHE_c09060).
Step 2: Acetoacetyl-[acp] => (3R)-3-Hydroxybutanoyl-[acyl-carrier protein]. (3R)-3-Hydroxybutanoyl-[acyl-carrier protein] + NADP+ <=> Acetoacetyl-[acp] + NADPH + H+ (R04533, EC 1.1.1.100). Catalysed by 3-oxoacyl-[acyl-carrier protein] reductase: fabG1 (MOTHE_c03620), fabG2 (MOTHE_c09040), fabG3 (MOTHE_c12390).
Step 3: (3R)-3-Hydroxybutanoyl-[acyl-carrier protein] => But-2-enoyl-[acyl-carrier protein]. (3R)-3-Hydroxybutanoyl-[acyl-carrier protein] <=> But-2-enoyl-[acyl-carrier protein] + H2O (R04428, EC 4.2.1.59). Catalysed by 3-hydroxyacyl-[acyl-carrier-protein] dehydratase: fabZ (MOTHE_c02290).
Step 4: But-2-enoyl-[acyl-carrier protein] => Butyryl-[acp]. Butyryl-[acp] + NAD+ <=> But-2-enoyl-[acyl-carrier protein] + NADH + H+ (R04429, EC 1.3.1.9). Catalysed by enoyl-[acyl-carrier protein] reductase II: MOTHE_c09020.
Step 5: Butyryl-[acp] + Malonyl-[acyl-carrier protein] => 3-Oxohexanoyl-[acp]. Butyryl-[acp] + Malonyl-[acyl-carrier protein] <=> 3-Oxohexanoyl-[acp] + CO2 + Acyl-carrier protein (R04952, EC 2.3.1.179). Catalysed by 3-oxoacyl-[acyl-carrier-protein] synthase II: fabF.
Step 6: 3-Oxohexanoyl-[acp] => (3R)-3-Hydroxyhexanoyl-[acyl-carrier protein]. (3R)-3-Hydroxyhexanoyl-[acyl-carrier protein] + NADP+ <=> 3-Oxohexanoyl-[acp] + NADPH + H+ (R04953, EC 1.1.1.100). Catalysed by 3-oxoacyl-[acyl-carrier protein] reductase: fabG1, fabG2, fabG3.
Step 7: (3R)-3-Hydroxyhexanoyl-[acyl-carrier protein] => trans-Hex-2-enoyl-[acp]. (3R)-3-Hydroxyhexanoyl-[acyl-carrier protein] <=> trans-Hex-2-enoyl-[acp] + H2O (R04954, EC 4.2.1.59). Catalysed by 3-hydroxyacyl-[acyl-carrier-protein] dehydratase: fabZ.
Step 8: trans-Hex-2-enoyl-[acp] => Hexanoyl-[acp]. Hexanoyl-[acp] + NAD+ <=> trans-Hex-2-enoyl-[acp] + NADH + H+ (R04955, EC 1.3.1.9). Catalysed by enoyl-[acyl-carrier protein] reductase II: MOTHE_c09020.
Step 9: Hexanoyl-[acp] + Malonyl-[acyl-carrier protein] => 3-Oxooctanoyl-[acp]. Hexanoyl-[acp] + Malonyl-[acyl-carrier protein] <=> 3-Oxooctanoyl-[acp] + CO2 + Acyl-carrier protein (R04957, EC 2.3.1.179). Catalysed by 3-oxoacyl-[acyl-carrier-protein] synthase II: fabF.
Step 10: 3-Oxooctanoyl-[acp] => (3R)-3-Hydroxyoctanoyl-[acyl-carrier protein]. (3R)-3-Hydroxyoctanoyl-[acyl-carrier protein] + NADP+ <=> 3-Oxooctanoyl-[acp] + NADPH + H+ (R04536, EC 1.1.1.100). Catalysed by 3-oxoacyl-[acyl-carrier protein] reductase: fabG1, fabG2, fabG3.
Step 11: (3R)-3-Hydroxyoctanoyl-[acyl-carrier protein] => trans-Oct-2-enoyl-[acp]. (3R)-3-Hydroxyoctanoyl-[acyl-carrier protein] <=> trans-Oct-2-enoyl-[acp] + H2O (R04537, EC 4.2.1.59). Catalysed by 3-hydroxyacyl-[acyl-carrier-protein] dehydratase: fabZ.
Step 12: trans-Oct-2-enoyl-[acp] => Octanoyl-[acp]. Octanoyl-[acp] + NAD+ <=> trans-Oct-2-enoyl-[acp] + NADH + H+ (R04958, EC 1.3.1.9). Catalysed by enoyl-[acyl-carrier protein] reductase II: MOTHE_c09020.
Step 13: Octanoyl-[acp] + Malonyl-[acyl-carrier protein] => 3-Oxodecanoyl-[acp]. Octanoyl-[acp] + Malonyl-[acyl-carrier protein] <=> 3-Oxodecanoyl-[acp] + CO2 + Acyl-carrier protein (R04960, EC 2.3.1.179). Catalysed by 3-oxoacyl-[acyl-carrier-protein] synthase II: fabF.
Step 14: 3-Oxodecanoyl-[acp] => (3R)-3-Hydroxydecanoyl-[acyl-carrier protein]. (3R)-3-Hydroxydecanoyl-[acyl-carrier protein] + NADP+ <=> 3-Oxodecanoyl-[acp] + NADPH (R04534, EC 1.1.1.100). Catalysed by 3-oxoacyl-[acyl-carrier protein] reductase: fabG1, fabG2, fabG3.
Step 15: (3R)-3-Hydroxydecanoyl-[acyl-carrier protein] => trans-Dec-2-enoyl-[acp]. (3R)-3-Hydroxydecanoyl-[acyl-carrier protein] <=> trans-Dec-2-enoyl-[acp] + H2O (R04535, EC 4.2.1.59). Catalysed by 3-hydroxyacyl-[acyl-carrier-protein] dehydratase: fabZ.
Step 16: trans-Dec-2-enoyl-[acp] => Decanoyl-[acp]. Decanoyl-[acp] + NAD+ <=> trans-Dec-2-enoyl-[acp] + NADH + H+ (R04961, EC 1.3.1.9). Catalysed by enoyl-[acyl-carrier protein] reductase II: MOTHE_c09020.
Step 17: Decanoyl-[acp] + Malonyl-[acyl-carrier protein] => 3-Oxododecanoyl-[acp]. Decanoyl-[acp] + Malonyl-[acyl-carrier protein] <=> 3-Oxododecanoyl-[acp] + CO2 + Acyl-carrier protein (R04963, EC 2.3.1.179). Catalysed by 3-oxoacyl-[acyl-carrier-protein] synthase II: fabF.
Step 18: 3-Oxododecanoyl-[acp] => (3R)-3-Hydroxydodecanoyl-[acyl-carrier protein]. (3R)-3-Hydroxydodecanoyl-[acyl-carrier protein] + NADP+ <=> 3-Oxododecanoyl-[acp] + NADPH + H+ (R04964, EC 1.1.1.100). Catalysed by 3-oxoacyl-[acyl-carrier protein] reductase: fabG1, fabG2, fabG3.
Step 19: (3R)-3-Hydroxydodecanoyl-[acyl-carrier protein] => trans-Dodec-2-enoyl-[acp]. (3R)-3-Hydroxydodecanoyl-[acyl-carrier protein] <=> trans-Dodec-2-enoyl-[acp] + H2O (R04965, EC 4.2.1.59). Catalysed by 3-hydroxyacyl-[acyl-carrier-protein] dehydratase: fabZ.
Step 20: trans-Dodec-2-enoyl-[acp] => Dodecanoyl-[acyl-carrier protein]. Dodecanoyl-[acyl-carrier protein] + NAD+ <=> trans-Dodec-2-enoyl-[acp] + NADH + H+ (R04724, EC 1.3.1.9). Catalysed by enoyl-[acyl-carrier protein] reductase II: MOTHE_c09020.
Step 21: Dodecanoyl-[acyl-carrier protein] + Malonyl-[acyl-carrier protein] => 3-Oxotetradecanoyl-[acp]. Dodecanoyl-[acyl-carrier protein] + Malonyl-[acyl-carrier protein] <=> 3-Oxotetradecanoyl-[acp] + CO2 + Acyl-carrier protein (R04726, EC 2.3.1.179). Catalysed by 3-oxoacyl-[acyl-carrier-protein] synthase II: fabF.
Step 22: 3-Oxotetradecanoyl-[acp] => (3R)-3-Hydroxytetradecanoyl-[acyl-carrier protein]. (3R)-3-Hydroxytetradecanoyl-[acyl-carrier protein] + NADP+ <=> 3-Oxotetradecanoyl-[acp] + NADPH + H+ (R04566, EC 1.1.1.100). Catalysed by 3-oxoacyl-[acyl-carrier protein] reductase: fabG1, fabG2, fabG3.
Step 23: (3R)-3-Hydroxytetradecanoyl-[acyl-carrier protein] => trans-Tetradec-2-enoyl-[acp]. (3R)-3-Hydroxytetradecanoyl-[acyl-carrier protein] <=> trans-Tetradec-2-enoyl-[acp] + H2O (R04568, EC 4.2.1.59). Catalysed by 3-hydroxyacyl-[acyl-carrier-protein] dehydratase: fabZ.
Step 24: trans-Tetradec-2-enoyl-[acp] => Tetradecanoyl-[acp]. Tetradecanoyl-[acp] + NAD+ <=> trans-Tetradec-2-enoyl-[acp] + NADH + H+ (R04966, EC 1.3.1.9). Catalysed by enoyl-[acyl-carrier protein] reductase II: MOTHE_c09020.
Step 25: Tetradecanoyl-[acp] + Malonyl-[acyl-carrier protein] => 3-Oxohexadecanoyl-[acp]. Tetradecanoyl-[acp] + Malonyl-[acyl-carrier protein] <=> 3-Oxohexadecanoyl-[acp] + CO2 + Acyl-carrier protein (R04968, EC 2.3.1.179). Catalysed by 3-oxoacyl-[acyl-carrier-protein] synthase II: fabF.
Step 26: 3-Oxohexadecanoyl-[acp] => (3R)-3-Hydroxypalmitoyl-[acyl-carrier protein]. (3R)-3-Hydroxypalmitoyl-[acyl-carrier protein] + NADP+ <=> 3-Oxohexadecanoyl-[acp] + NADPH + H+ (R04543, EC 1.1.1.100). Catalysed by 3-oxoacyl-[acyl-carrier protein] reductase: fabG1, fabG2, fabG3.
Step 27: (3R)-3-Hydroxypalmitoyl-[acyl-carrier protein] => trans-Hexadec-2-enoyl-[acp]. (3R)-3-Hydroxypalmitoyl-[acyl-carrier protein] <=> trans-Hexadec-2-enoyl-[acp] + H2O (R04544, EC 4.2.1.59). Catalysed by 3-hydroxyacyl-[acyl-carrier-protein] dehydratase: fabZ.
Step 28: trans-Hexadec-2-enoyl-[acp] => Hexadecanoyl-[acp]. Hexadecanoyl-[acp] + NAD+ <=> trans-Hexadec-2-enoyl-[acp] + NADH + H+ (R04969, EC 1.3.1.9). Catalysed by enoyl-[acyl-carrier protein] reductase II: MOTHE_c09020.

[Reaction sequence 2 (genes listed for only part of it)]
Step 1: Acetyl-CoA => Malonyl-CoA. ATP + Acetyl-CoA + HCO3- <=> ADP + Orthophosphate + Malonyl-CoA (R00742, EC 6.4.1.2). Catalysed by acetyl-CoA carboxylase, biotin carboxylase subunit: accC (MOTHE_c15170).
Step 2: Malonyl-CoA => Malonyl-[acyl-carrier protein]. Malonyl-CoA + Acyl-carrier protein <=> CoA + Malonyl-[acyl-carrier protein] (R01626, EC 2.3.1.39). Catalysed by [acyl-carrier-protein] S-malonyltransferase: fabD (MOTHE_c09030).
Step 3: From the substrate of step 1: Acetyl-CoA => Acetyl-[acyl-carrier protein]. Reaction R01624. No gene is listed for this step.
Step 4: Acetyl-[acyl-carrier protein] + Malonyl-[acyl-carrier protein] => Acetoacetyl-[acp]. Reaction R04355 (fabF), as in step 1 of reaction sequence 1.
  Alternative to steps 3-4: Acetyl-CoA + Malonyl-[acyl-carrier protein] => Acetoacetyl-[acp]. Acetyl-CoA + Malonyl-[acyl-carrier protein] <=> Acetoacetyl-[acp] + CoA + CO2 (R10707, EC 2.3.1.180). Catalysed by 3-oxoacyl-[acyl-carrier-protein] synthase III: fabHA (MOTHE_c09010).

[Further reactions]
  3-Oxohexanoyl-CoA <=> Butanoyl-CoA + Acetyl-CoA. Acetyl-CoA + Butanoyl-CoA <=> CoA + 3-Oxohexanoyl-CoA (R01177, EC 2.3.1.9). Catalysed by acetyl-CoA C-acetyltransferase: thlA (MOTHE_c12410).
  Acetoacetyl-CoA <=> Acetyl-CoA. 2 Acetyl-CoA <=> CoA + Acetoacetyl-CoA (R00238, EC 2.3.1.9). Catalysed by acetyl-CoA C-acetyltransferase: thlA.
  Hexadecanoic acid => Palmitoyl-CoA. ATP + Hexadecanoic acid + CoA <=> AMP + Palmitoyl-CoA + Diphosphate (R01280, EC 6.2.1.3). Catalysed by long-chain-fatty-acid---CoA ligase: lcfB1 (MOTHE_c04420).
  Hexadecanoyl-[acp] => 3-Oxostearoyl-[acp]. Hexadecanoyl-[acp] + Malonyl-[acyl-carrier protein] <=> 3-Oxostearoyl-[acp] + Acyl-carrier protein + CO2 (R07762, EC 2.3.1.179). Catalysed by 3-oxoacyl-[acyl-carrier-protein] synthase II: fabF.
  3-Oxostearoyl-[acp] => (3R)-3-Hydroxyoctadecanoyl-[acyl-carrier protein]. 3-Oxostearoyl-[acp] + NADPH + H+ <=> (3R)-3-Hydroxyoctadecanoyl-[acyl-carrier protein] + NADP+ (R07763, EC 1.1.1.100). Catalysed by 3-oxoacyl-[acyl-carrier protein] reductase: fabG1, fabG2, fabG3.
  (3R)-3-Hydroxyoctadecanoyl-[acyl-carrier protein] => (2E)-Octadecenoyl-[acp]. (3R)-3-Hydroxyoctadecanoyl-[acyl-carrier protein] <=> (2E)-Octadecenoyl-[acp] + H2O (R07764, EC 2.3.1.-, 4.2.1.-). Catalysed by 3-hydroxyacyl-[acyl-carrier-protein] dehydratase: fabZ.
  (2E)-Octadecenoyl-[acp] => Octadecanoyl-[acyl-carrier protein]. (2E)-Octadecenoyl-[acp] + NADH + H+ <=> Octadecanoyl-[acyl-carrier protein] + NAD+ (R07765, EC 1.3.1.9). Catalysed by enoyl-[acyl-carrier protein] reductase II: MOTHE_c09020.

This pathway is Fatty acid metabolism - Neomoorella thermoacetica DSM 521.
KEGG pathway mtho01212
Class: Pathway map

[Modules complete in this genome]
  beta-Oxidation, acyl-CoA synthesis (M00086)
  Fatty acid biosynthesis, elongation (M00083)
